Path2Models BMID000000140916: Purine metabolism
Organism: Pyrococcus kodakaraensis (strain ATCC BAA-918 / JCM 12380 / KOD1)
67 reactions and 143 genes.
The model assigns no subsystems; reactions are grouped by the KEGG pathway of their KEGG reaction, so a group may be only a fragment of its pathway. Arrows are two-way because the pipeline did not curate directions.

1. ATP:pyruvate 2-O-phosphotransferase, EC 2.7.1.40
   pyruvate + ATP ⇌ H(+) + ADP + phosphoenolpyruvate  (intracellular)
   Genes: pyk or ndk or ppsA or MetaCyc_GH72_521_MONOMER

2. GTP:pyruvate 2-O-phosphotransferase, EC 2.7.1.40
   H(+) + pyruvate + GTP ⇌ H(+) + GDP(2-) + phosphoenolpyruvate  (intracellular)
   Genes: pyk or ndk

3. 2'-Deoxyguanosine 5'-diphosphate:oxidized-thioredoxin 2'-oxidoreductase, EC 1.17.4.1
   thioredoxin + GDP(2-) ⇌ thioredoxin disulfide + H2O + dGDP  (intracellular)
   Genes: TK_RS08680

4. ATP:dGDP phosphotransferase, EC 2.7.4.6
   H(+) + ATP + dGDP ⇌ dGTP(3-) + ADP  (intracellular)
   Genes: ndk or pyk or MetaCyc_GH72_1327_MONOMER

5. 2'-Deoxyguanosine 5'-triphosphate:oxydized-thioredoxin 2'-oxidoreductase, EC 1.17.4.2
   thioredoxin + GTP ⇌ thioredoxin disulfide + H2O + dGTP(3-)  (intracellular)
   Genes: TK_RS11575

6. Deoxyguanosine 5'-triphosphate:DNA deoxynucleotidyltransferase (DNA-directed), EC 2.7.7.7
   diphosphate(3-) + DNA ⇌ dGTP(3-) + DNA  (intracellular)
   Genes: pol or priL or TK_RS09520 or TK_RS09525

7. 2'-Deoxyguanosine 5'-triphosphate diphosphohydrolase, EC 3.5.4.25, 3.6.1.-, 3.6.1.19, 3.6.1.23, 3.6.1.55, 3.6.1.56
   H2O + dGTP(3-) ⇌ H(+) + diphosphate(3-) + dGMP(2-)  (intracellular)
   Genes: TK_RS10585

8. 2'-Deoxyguanosine 5'-monophosphate phosphohydrolase, EC 3.1.3.2, 3.1.3.31, 3.1.3.5, 3.1.3.6, 3.6.1.11
   H2O + dGMP(2-) ⇌ 2'-deoxyguanosine + phosphate  (intracellular)
   Genes: surE

9. ATP:deoxyguanosine 5'-phosphotransferase, EC 2.7.1.113, 2.7.1.74
   H(+) + dGMP(2-) + ADP ⇌ ATP + 2'-deoxyguanosine  (intracellular)
   Genes: surE

10. 5-phosphoribosylamine:diphosphate phospho-alpha-D-ribosyltransferase (glutamate-amidating), EC 2.4.2.14
   H2O + L-glutamine zwitterion + 5-phosphoribosyl diphosphate ⇌ diphosphate(3-) + 5-phosphonato-D-ribosylaminium(1-) + L-glutamate  (intracellular)
   Genes: purF or MetaCyc_GH72_213_MONOMER

11. Xanthosine-5'-phosphate:L-glutamine amido-ligase (AMP-forming), EC 6.3.4.1, 6.3.5.2
   H2O + 5'-xanthylate(2-) + ATP + L-glutamine zwitterion ⇌ 2 H(+) + diphosphate(3-) + GMP(3-) + AMP + L-glutamate  (intracellular)
   Genes: TK_RS00935 or guaA or MetaCyc_GH72_218_MONOMER or MetaCyc_GH72_192_MONOMER or MetaCyc_GH72_195_MONOMER

12. 5'-Phosphoribosylformylglycinamide:L-glutamine amido-ligase (ADP-forming), EC 6.3.5.3
   H2O + ATP + L-glutamine zwitterion + N(2)-formyl-N(1)-(5-phospho-D-ribosyl)glycinamide(2-) ⇌ H(+) + 2-(Formamido)-N1-(5-prime-phosphoribosyl)acetamidine + ADP + L-glutamate + phosphate  (intracellular)
   Genes: purL or purQ or purS or MetaCyc_GH72_199_MONOMER or MetaCyc_GH72_203_MONOMER or MetaCyc_GH72_204_MONOMER

13. 2-(Formamido)-N1-(5-phosphoribosyl)acetamidine cyclo-ligase (ADP-forming), EC 6.3.3.1
   H(+) + ATP + 2-(Formamido)-N1-(5-prime-phosphoribosyl)acetamidine ⇌ H(+) + 5-amino-1-(5-phosphonato-D-ribosyl)imidazol-3-ium + ADP + phosphate  (intracellular)
   Genes: purM or MetaCyc_GH72_210_MONOMER

14. 5-amino-1-(5-phospho-D-ribosyl)imidazole:carbon-dioxide ligase (ADP-forming), EC 6.3.4.18
   2 H(+) + 5-carboxylatoamino-1-(5-O-phosphonato-D-ribosyl)imidazole(3-) + ADP + phosphate ⇌ ATP + 5-amino-1-(5-phosphonato-D-ribosyl)imidazol-3-ium + bicarbonate  (intracellular)
   Genes: TK_RS04125

15. 1-(5-phospho-D-ribosyl)-5-amino-4-imidazolecarboxylate carboxy-lyase, EC 4.1.1.21
   2 H(+) + 5-amino-1-(5-phosphonato-D-ribosyl)imidazole-4-carboxylate ⇌ CO(2) + 5-amino-1-(5-phosphonato-D-ribosyl)imidazol-3-ium  (intracellular)
   Genes: MetaCyc_GH72_849_MONOMER or MetaCyc_GH72_848_MONOMER

16. ATP:carbamate phosphotransferase, EC 2.7.2.2
   2 H(+) + carbamoyl phosphate(2-) + ADP ⇌ CO(2) + NH4(+) + ATP  (intracellular)
   Genes: arcC or MetaCyc_GH72_2203_MONOMER

17. Xanthosine-5'-phosphate:ammonia ligase (AMP-forming), EC 6.3.4.1, 6.3.5.2
   2 H(+) + diphosphate(3-) + GMP(3-) + AMP ⇌ NH4(+) + 5'-xanthylate(2-) + ATP  (intracellular)
   Genes: TK_RS00935 or guaA

18. IMP:NAD+ oxidoreductase, EC 1.1.1.205
   H(+) + NADH(2-) + 5'-xanthylate(2-) ⇌ IMP(2-) + H2O + NAD(+)  (intracellular)
   Genes: guaB or MetaCyc_GH72_196_MONOMER

19. IMP 1,2-hydrolase (decyclizing), EC 2.1.2.3, 3.5.4.10
   IMP(2-) + H2O ⇌ 5-formamido-1-(5-phospho-D-ribosyl)imidazole-4-carboxamide(2-)  (intracellular)
   Genes: TK_RS02120 or MetaCyc_GH72_438_MONOMER

20. 5-formaminoimidazole-4-carboxamide-1-beta-D-ribofuranosyl 5'-monophosphate synthetase, EC 6.3.4.-
   ATP + 5-amino-1-(5-phospho-D-ribosyl)imidazole-4-carboxamide(2-) + formate ⇌ 5-formamido-1-(5-phospho-D-ribosyl)imidazole-4-carboxamide(2-) + ADP + phosphate  (intracellular)
   Genes: TK_RS00965 or TK_RS01000 or TK_RS02125 or MetaCyc_GH72_198_MONOMER or MetaCyc_GH72_205_MONOMER or MetaCyc_GH72_439_MONOMER

21. 10-Formyltetrahydrofolate:5'-phosphoribosyl-5-amino-4-imidazolecarboxamide formyltransferase, EC 2.1.2.3
   10-formyltetrahydrofolate(2-) + 5-amino-1-(5-phospho-D-ribosyl)imidazole-4-carboxamide(2-) ⇌ 5-formamido-1-(5-phospho-D-ribosyl)imidazole-4-carboxamide(2-) + (6S)-5,6,7,8-tetrahydrofolate  (intracellular)
   Genes: TK_RS00965 or TK_RS01000 or TK_RS02125 or purT

22. 10-Formyltetrahydrofolate:5'-phosphoribosylglycinamide formyltransferase, EC 2.1.2.2
   H(+) + N(2)-formyl-N(1)-(5-phospho-D-ribosyl)glycinamide(2-) + (6S)-5,6,7,8-tetrahydrofolate ⇌ 10-formyltetrahydrofolate(2-) + N(1)-(5-phospho-D-ribosyl)glycinamide(1-)  (intracellular)
   Genes: purT

23. 5-Phospho-D-ribosylamine:glycine ligase (ADP-forming), EC 6.3.4.13
   H(+) + N(1)-(5-phospho-D-ribosyl)glycinamide(1-) + ADP + phosphate ⇌ glycine + ATP + 5-phosphonato-D-ribosylaminium(1-)  (intracellular)
   Genes: purD or MetaCyc_GH72_206_MONOMER

24. IMP:L-aspartate ligase (GDP-forming), EC 6.3.4.4
   H(+) + IMP(2-) + L-aspartate(1-) + GTP ⇌ 2 H(+) + GDP(2-) + N(6)-(1,2-dicarboxylatoethyl)-AMP(4-) + phosphate  (intracellular)
   Genes: TK_RS04935 or MetaCyc_GH72_1015_MONOMER

25. N6-(1,2-dicarboxyethyl)AMP AMP-lyase (fumarate-forming), EC 4.3.2.2
   AMP + fumarate(2-) ⇌ N(6)-(1,2-dicarboxylatoethyl)-AMP(4-)  (intracellular)
   Genes: purB or MetaCyc_GH72_571_MONOMER

26. ATP:GDP phosphotransferase, EC 2.7.4.6, 2.7.4.8
   H(+) + GTP + ADP ⇌ ATP + GDP(2-)  (intracellular)
   Genes: ndk or pyk

27. GTP phosphohydrolase, EC 3.6.1.15, 3.6.1.3, 3.6.1.5, 3.6.5.-, 3.6.5.1, 3.6.5.2, 3.6.5.3, 3.6.5.4, 3.6.5.5, 3.6.5.6, 3.6.5.n1
   H(+) + H2O + GTP ⇌ H(+) + GDP(2-) + phosphate  (intracellular)
   Genes: MetaCyc_GH72_314_MONOMER or MetaCyc_GH72_664_MONOMER or MetaCyc_GH72_964_MONOMER or MetaCyc_GH72_1206_MONOMER or MetaCyc_GH72_1303_MONOMER

28. Inosine 5'-monophosphate phosphohydrolase, EC 3.1.3.1, 3.1.3.31, 3.1.3.5
   inosine + phosphate ⇌ IMP(2-) + H2O  (intracellular)
   Genes: surE

29. Inosine 5'-triphosphate pyrophosphohydrolase, EC 3.6.1.-, 3.6.1.19, 3.6.1.8
   H2O + ITP(3-) ⇌ H(+) + diphosphate(3-) + IMP(2-)  (intracellular)
   Genes: TK_RS10585

30. IMP:diphosphate phospho-D-ribosyltransferase, EC 2.4.2.8
   hypoxanthine + 5-phosphoribosyl diphosphate ⇌ diphosphate(3-) + IMP(2-)  (intracellular)
   Genes: MetaCyc_GH72_675_MONOMER or MetaCyc_GH72_1773_MONOMER

31. ATP diphosphate-lyase (cyclizing; 3',5'-cyclic-AMP-forming), EC 4.6.1.1
   ATP ⇌ diphosphate(3-) + 3',5'-cyclic AMP(1-)  (intracellular)
   Genes: cyaB or cyaB

32. ATP:polynucleotide adenylyltransferase, EC 2.7.7.19, 2.7.7.48, 2.7.7.6
   ATP + A 3'-phosphopolynucleotide ⇌ diphosphate(3-) + A 3'-phosphopolynucleotide  (intracellular)
   Genes: TK_RS03045 or TK_RS04445 or rpoA2 or TK_RS05315 or TK_RS05320 or TK_RS05325 or TK_RS05745 or TK_RS07470 or TK_RS07480 or TK_RS07505 or spt4 or TK_RS08485 or TK_RS02630

33. GTP:RNA guanylyltransferase (DNA-directed), EC 2.7.7.48, 2.7.7.6
   A 3'-phosphopolynucleotide + GTP ⇌ diphosphate(3-) + A 3'-phosphopolynucleotide  (intracellular)
   Genes: TK_RS03045 or TK_RS04445 or rpoA2 or TK_RS05315 or TK_RS05320 or TK_RS05325 or TK_RS05745 or TK_RS07470 or TK_RS07480 or TK_RS07505 or spt4 or TK_RS08485 or TK_RS02630

34. Deoxyadenosine 5'-triphosphate:DNA deoxynucleotidyltransferase (DNA-directed), EC 2.7.7.7
   diphosphate(3-) + DNA ⇌ dATP + DNA  (intracellular)
   Genes: pol or priL or TK_RS09520 or TK_RS09525

35. 2'-Deoxyadenosine 5'-triphosphate:oxydized-thioredoxin 2'-oxidoreductase, EC 1.17.4.2
   thioredoxin + ATP ⇌ thioredoxin disulfide + H2O + dATP  (intracellular)
   Genes: TK_RS11575

36. ATP:dADP phosphotransferase, EC 2.7.4.6
   ATP + dADP ⇌ dATP + ADP  (intracellular)
   Genes: ndk or pyk or MetaCyc_GH72_1327_MONOMER

37. dATP:pyruvate 2-O-phosphotransferase, EC 2.7.1.40
   pyruvate + dATP ⇌ H(+) + dADP + phosphoenolpyruvate  (intracellular)
   Genes: pyk or ndk

38. 2'-Deoxyadenosine 5'-diphosphate:oxidized-thioredoxin 2'-oxidoreductase, EC 1.17.4.1
   thioredoxin + ADP ⇌ thioredoxin disulfide + H2O + dADP  (intracellular)
   Genes: TK_RS08680 or MetaCyc_GH72_1772_MONOMER

39. ATP:dAMP phosphotransferase, EC 2.7.4.11, 2.7.4.3
   dADP + ADP ⇌ ATP + dAMP  (intracellular)
   Genes: TK_RS04020 or TK_RS07120 or TK_RS07575

40. 2'-Deoxyadenosine 5'-monophosphate phosphohydrolase, EC 3.1.3.5
   H2O + dAMP ⇌ 2'-deoxyadenosine + phosphate  (intracellular)
   Genes: surE

41. ATP:deoxyadenosine 5'-phosphotransferase, EC 2.7.1.74, 2.7.1.76
   H(+) + dAMP + ADP ⇌ ATP + 2'-deoxyadenosine  (intracellular)
   Genes: surE

42. dGTP:pyruvate 2-O-phosphotransferase, EC 2.7.1.40
   pyruvate + dGTP(3-) ⇌ H(+) + dGDP + phosphoenolpyruvate  (intracellular)
   Genes: pyk or ndk

43. AMP:diphosphate phospho-D-ribosyltransferase, EC 2.4.2.7, 2.4.2.8
   adenine + 5-phosphoribosyl diphosphate ⇌ diphosphate(3-) + AMP  (intracellular)
   Genes: TK_RS07415 or MetaCyc_GH72_1516_MONOMER

44. GTP diphosphohydrolase (diphosphate-forming), EC 3.5.4.25, 3.6.1.19, 3.6.1.55, 3.6.1.8, 3.6.1.9
   H2O + GTP ⇌ H(+) + diphosphate(3-) + GMP(3-)  (intracellular)
   Genes: TK_RS10585

45. Guanosine 5'-monophosphate phosphohydrolase, EC 3.1.3.1, 3.1.3.2, 3.1.3.25, 3.1.3.31, 3.1.3.5, 3.1.3.6, 3.6.1.11
   guanosine + phosphate ⇌ GMP(3-) + H2O  (intracellular)
   Genes: surE

46. GMP:diphosphate 5-phospho-alpha-D-ribosyltransferase, EC 2.4.2.22, 2.4.2.7, 2.4.2.8
   guanine + 5-phosphoribosyl diphosphate ⇌ diphosphate(3-) + GMP(3-)  (intracellular)
   Genes: TK_RS07415 or MetaCyc_GH72_675_MONOMER or MetaCyc_GH72_1773_MONOMER

47. XTP pyrophosphohydrolase, EC 3.6.1.-, 3.6.1.19
   H(+) + diphosphate(3-) + 5'-xanthylate(2-) ⇌ XTP(3-) + H2O  (intracellular)
   Genes: TK_RS10585

48. 2'-Deoxyinosine-5'-triphosphate pyrophosphohydrolase, EC 3.6.1.-, 3.6.1.19
   dITP + H2O ⇌ H(+) + diphosphate(3-) + dIMP  (intracellular)
   Genes: TK_RS10585

49. GTP diphosphate-lyase (cyclizing; 3',5'-cyclic-GMP-forming), EC 4.6.1.1, 4.6.1.2
   diphosphate(3-) + 3',5'-cyclic GMP(1-) ⇌ GTP  (intracellular)
   Genes: cyaB or cyaB

50. 1-(5'-Phosphoribosyl)-5-amino-4-imidazolecarboxamide:pyrophosphate phosphoribosyltransferase, EC 2.4.2.7
   5-phosphoribosyl diphosphate + 5-amino-4-imidazolecarboxyamide ⇌ diphosphate(3-) + 5-amino-1-(5-phospho-D-ribosyl)imidazole-4-carboxamide(2-)  (intracellular)
   Genes: TK_RS07415

51. 1-(5'-Phosphoribosyl)-5-amino-4-(N-succinocarboxamide)-imidazole AMP-lyase, EC 4.3.2.2
   (2S)-2-[5-amino-1-(5-O-phosphonato-beta-D-ribosyl)imidazole-4-carboxamido]succinate ⇌ 5-amino-1-(5-phospho-D-ribosyl)imidazole-4-carboxamide(2-) + fumarate(2-)  (intracellular)
   Genes: purB or MetaCyc_GH72_571_MONOMER

52. XMP:pyrophosphate phosphoribosyltransferase, EC 2.4.2.22, 2.4.2.8
   9H-xanthine + 5-phosphoribosyl diphosphate ⇌ diphosphate(3-) + 5'-xanthylate(2-)  (intracellular)
   Genes: MetaCyc_GH72_675_MONOMER or MetaCyc_GH72_1773_MONOMER

53. Xanthosine 5'-phosphate phosphohydrolase, EC 3.1.3.5
   H2O + 5'-xanthylate(2-) ⇌ xanthosine + phosphate  (intracellular)
   Genes: surE

54. Xanthosine:orthophosphate ribosyltransferase, EC 2.4.2.-, 2.4.2.1
   9H-xanthine + alpha-D-ribose 1-phosphate(2-) ⇌ xanthosine + phosphate  (intracellular)
   Genes: MetaCyc_GH72_1509_MONOMER

55. ATP:D-ribose-5-phosphate diphosphotransferase, EC 2.7.6.1
   H(+) + AMP + 5-phosphoribosyl diphosphate ⇌ ATP + D-ribose 5-phosphate  (intracellular)
   Genes: TK_RS11230 or MetaCyc_GH72_2281_MONOMER

56. D-Ribose 1,5-phosphomutase, EC 5.4.2.2, 5.4.2.7
   alpha-D-ribose 1-phosphate(2-) ⇌ D-ribose 5-phosphate  (intracellular)
   Genes: glmM or MetaCyc_GH72_1813_MONOMER

57. 1-(5-Phosphoribosyl)-5-amino-4-carboxyimidazole:L-aspartate ligase (ADP-forming), EC 6.3.2.6
   H(+) + (2S)-2-[5-amino-1-(5-O-phosphonato-beta-D-ribosyl)imidazole-4-carboxamido]succinate + ADP + phosphate ⇌ ATP + L-aspartate(1-) + 5-amino-1-(5-phosphonato-D-ribosyl)imidazole-4-carboxylate  (intracellular)
   Genes: purC or TK_RS02130 or MetaCyc_GH72_440_MONOMER or MetaCyc_GH72_212_MONOMER

58. 5-carboxyamino-1-(5-phospho-D-ribosyl)imidazole carboxymutase, EC 5.4.99.18
   5-amino-1-(5-phosphonato-D-ribosyl)imidazole-4-carboxylate ⇌ 5-carboxylatoamino-1-(5-O-phosphonato-D-ribosyl)imidazole(3-)  (intracellular)
   Genes: purE

59. ATP:ADP phosphatransferase, EC 2.4.2.12, 2.7.4.6, 3.6.4.10
   ATP + ADP ⇌ ATP + ADP  (intracellular)
   Genes: ndk or pyk

60. ATP:AMP phosphotransferase, EC 2.7.4.3
   AMP + ATP ⇌ 2 ADP  (intracellular)
   Genes: TK_RS04020 or TK_RS07120 or TK_RS07575 or MetaCyc_GH72_825_MONOMER or MetaCyc_GH72_1549_MONOMER

61. ATP:IDP phosphotransferase, EC 2.7.4.6
   H(+) + ATP + IDP ⇌ ITP(3-) + ADP  (intracellular)
   Genes: ndk

62. ATP:dIDP phosphotransferase, EC 2.7.4.6
   dIDP + ATP ⇌ dITP + ADP  (intracellular)
   Genes: ndk

63. ATP phosphohydrolase, EC 3.6.3.6
   H2O + ATP ⇌ H(+) + ADP + phosphate  (intracellular)
   Genes: TK_RS02745 or TK_RS07965 or TK_RS07970 or TK_RS07975 or TK_RS07980 or TK_RS07985 or TK_RS07990 or TK_RS07995 or TK_RS08000 or TK_RS08005 or MetaCyc_GH72_941_MONOMER or MetaCyc_GH72_689_MONOMER or MetaCyc_GH72_2355_MONOMER or MetaCyc_GH72_142_MONOMER or MetaCyc_GH72_287_MONOMER or MetaCyc_GH72_288_MONOMER or MetaCyc_GH72_289_MONOMER or MetaCyc_GH72_401_MONOMER or MetaCyc_GH72_467_MONOMER or MetaCyc_GH72_508_MONOMER or MetaCyc_GH72_612_MONOMER or MetaCyc_GH72_712_MONOMER or MetaCyc_GH72_713_MONOMER or MetaCyc_GH72_765_MONOMER or MetaCyc_GH72_788_MONOMER or MetaCyc_GH72_966_MONOMER or MetaCyc_GH72_973_MONOMER or MetaCyc_GH72_1061_MONOMER or MetaCyc_GH72_1252_MONOMER or MetaCyc_GH72_1334_MONOMER or MetaCyc_GH72_1376_MONOMER or MetaCyc_GH72_1490_MONOMER or MetaCyc_GH72_1576_MONOMER or MetaCyc_GH72_1581_MONOMER or MetaCyc_GH72_1583_MONOMER or MetaCyc_GH72_1605_MONOMER or MetaCyc_GH72_1726_MONOMER or MetaCyc_GH72_1792_MONOMER or MetaCyc_GH72_1793_MONOMER or MetaCyc_GH72_1825_MONOMER or MetaCyc_GH72_1837_MONOMER or MetaCyc_GH72_1838_MONOMER or MetaCyc_GH72_1859_MONOMER or MetaCyc_GH72_1914_MONOMER or MetaCyc_GH72_1949_MONOMER or MetaCyc_GH72_1971_MONOMER or MetaCyc_GH72_2084_MONOMER or MetaCyc_GH72_2140_MONOMER or MetaCyc_GH72_2248_MONOMER or MetaCyc_GH72_2266_MONOMER or MetaCyc_GH72_2268_MONOMER

64. ATP:adenosine 5'-phosphotransferase, EC 2.7.1.20, 2.7.1.74
   H(+) + AMP + ADP ⇌ adenosine + ATP  (intracellular)
   Genes: surE

65. Adenosine 5'-monophosphate phosphohydrolase, EC 3.1.3.1, 3.1.3.2, 3.1.3.31, 3.1.3.5, 3.1.3.6, 3.6.1.11, 3.6.1.5, 3.6.1.9
   adenosine + phosphate ⇌ AMP + H2O  (intracellular)
   Genes: surE

66. Adenosine:phosphate alpha-D-ribosyltransferase, EC 2.4.2.1, 2.4.2.28
   adenosine + phosphate ⇌ adenine + alpha-D-ribose 1-phosphate(2-)  (intracellular)
   Genes: MetaCyc_GH72_1504_MONOMER

67. P1,P3-bis(5'-adenosyl)-triphosphate adenylohydrolase, EC 3.6.1.29
   H2O + P(1),P(3)-bis(5'-adenosyl) triphosphate(4-) ⇌ 2 H(+) + AMP + ADP  (intracellular)
   Genes: MetaCyc_GH72_881_MONOMER or MetaCyc_GH72_1671_MONOMER

Genes: pyk, ndk, ppsA, MetaCyc_GH72_521_MONOMER, TK_RS11230, MetaCyc_GH72_2281_MONOMER, glmM, MetaCyc_GH72_1813_MONOMER, TK_RS08680, purF, MetaCyc_GH72_213_MONOMER, purD, MetaCyc_GH72_206_MONOMER, purT, purM, MetaCyc_GH72_210_MONOMER, purB, MetaCyc_GH72_571_MONOMER, purC, TK_RS02130, MetaCyc_GH72_440_MONOMER, MetaCyc_GH72_212_MONOMER, TK_RS02120, MetaCyc_GH72_438_MONOMER, cyaB, TK_RS03045, TK_RS04445, rpoA2, TK_RS05315, TK_RS05320, TK_RS05325, TK_RS05745, TK_RS07470, TK_RS07480, TK_RS07505, spt4, TK_RS08485, TK_RS02630, TK_RS11575, pol, priL, TK_RS09520, TK_RS09525, MetaCyc_GH72_1327_MONOMER, MetaCyc_GH72_1772_MONOMER, TK_RS04020, TK_RS07120, TK_RS07575, MetaCyc_GH72_825_MONOMER, MetaCyc_GH72_1549_MONOMER, TK_RS04935, MetaCyc_GH72_1015_MONOMER, surE, TK_RS07415, MetaCyc_GH72_1516_MONOMER, guaB, MetaCyc_GH72_196_MONOMER, TK_RS00935, guaA, MetaCyc_GH72_218_MONOMER, MetaCyc_GH72_192_MONOMER, MetaCyc_GH72_195_MONOMER, purL, purQ, purS, MetaCyc_GH72_199_MONOMER, MetaCyc_GH72_203_MONOMER, MetaCyc_GH72_204_MONOMER, TK_RS10585, MetaCyc_GH72_675_MONOMER, MetaCyc_GH72_1773_MONOMER, TK_RS02745, TK_RS07965, TK_RS07970, TK_RS07975, TK_RS07980, TK_RS07985, TK_RS07990, TK_RS07995, TK_RS08000, TK_RS08005, MetaCyc_GH72_941_MONOMER, MetaCyc_GH72_689_MONOMER, MetaCyc_GH72_2355_MONOMER, MetaCyc_GH72_142_MONOMER, MetaCyc_GH72_287_MONOMER, MetaCyc_GH72_288_MONOMER, MetaCyc_GH72_289_MONOMER, MetaCyc_GH72_401_MONOMER, MetaCyc_GH72_467_MONOMER, MetaCyc_GH72_508_MONOMER, MetaCyc_GH72_612_MONOMER, MetaCyc_GH72_712_MONOMER, MetaCyc_GH72_713_MONOMER, MetaCyc_GH72_765_MONOMER, MetaCyc_GH72_788_MONOMER, MetaCyc_GH72_966_MONOMER, MetaCyc_GH72_973_MONOMER, MetaCyc_GH72_1061_MONOMER, MetaCyc_GH72_1252_MONOMER, MetaCyc_GH72_1334_MONOMER, MetaCyc_GH72_1376_MONOMER, MetaCyc_GH72_1490_MONOMER, MetaCyc_GH72_1576_MONOMER, MetaCyc_GH72_1581_MONOMER, MetaCyc_GH72_1583_MONOMER, MetaCyc_GH72_1605_MONOMER, MetaCyc_GH72_1726_MONOMER, MetaCyc_GH72_1792_MONOMER, MetaCyc_GH72_1793_MONOMER, MetaCyc_GH72_1825_MONOMER, MetaCyc_GH72_1837_MONOMER, MetaCyc_GH72_1838_MONOMER, MetaCyc_GH72_1859_MONOMER, MetaCyc_GH72_1914_MONOMER, MetaCyc_GH72_1949_MONOMER, MetaCyc_GH72_1971_MONOMER, MetaCyc_GH72_2084_MONOMER, MetaCyc_GH72_2140_MONOMER, MetaCyc_GH72_2248_MONOMER, MetaCyc_GH72_2266_MONOMER, MetaCyc_GH72_2268_MONOMER, TK_RS00965, TK_RS01000, TK_RS02125, MetaCyc_GH72_198_MONOMER, MetaCyc_GH72_205_MONOMER, MetaCyc_GH72_439_MONOMER, arcC, MetaCyc_GH72_2203_MONOMER, TK_RS04125, purE, MetaCyc_GH72_849_MONOMER, MetaCyc_GH72_848_MONOMER, MetaCyc_GH72_314_MONOMER, MetaCyc_GH72_664_MONOMER, MetaCyc_GH72_964_MONOMER, MetaCyc_GH72_1206_MONOMER, MetaCyc_GH72_1303_MONOMER, MetaCyc_GH72_1504_MONOMER, MetaCyc_GH72_1509_MONOMER, MetaCyc_GH72_881_MONOMER, MetaCyc_GH72_1671_MONOMER